# Tyrosine metabolism - Alpha proteobacterium HIMB59
KEGG pathway apc00350
Organism: Alpha proteobacterium HIMB59 (Prokaryotes > Bacteria > Alphaproteobacteria > unclassified Pelagibacteraceae)
Projected from a reference pathway through KEGG orthologs, so not all of it need apply to this organism.
Class: Metabolism > Amino acid metabolism

## Reactions
* L-Tyrosine <=> 3-(4-Hydroxyphenyl)pyruvate. L-Tyrosine + 2-Oxoglutarate <=> 3-(4-Hydroxyphenyl)pyruvate + L-Glutamate (R00734, EC 2.6.1.1, 2.6.1.9). Catalysed by aspartate aminotransferase: HIMB59_00008190, HIMB59_00011250; histidinol-phosphate aminotransferase: HIMB59_00007160.
* 3-Fumarylpyruvate => Pyruvate + Fumarate. 3-Fumarylpyruvate + H2O <=> Fumarate + Pyruvate (R01085, EC 3.7.1.20). Catalysed by fumarylpyruvate hydrolase: HIMB59_00005230.
* 2,4-Dihydroxyhept-2-enedioate => Succinate semialdehyde. Succinate semialdehyde + Pyruvate <=> 2,4-Dihydroxyhept-2-enedioate (R01647, EC 4.1.2.52). Catalysed by 4-hydroxy-2-oxoheptanedioate aldolase: HIMB59_00006620.
* Succinate semialdehyde => Succinate. Succinate semialdehyde + NAD+ + H2O <=> Succinate + NADH + H+ (R00713, EC 1.2.1.16). Catalysed by succinate-semialdehyde dehydrogenase / glutarate-semialdehyde dehydrogenase: HIMB59_00006760.
* Succinate semialdehyde => Succinate. Succinate semialdehyde + NADP+ + H2O <=> Succinate + NADPH + H+ (R00714, EC 1.2.1.16, 1.2.1.79). Catalysed by succinate-semialdehyde dehydrogenase / glutarate-semialdehyde dehydrogenase: HIMB59_00006760.
